AGORA2 Escherichia coli P0302293 10: Purine catabolism
Organism: Escherichia coli P0302293 10
15 reactions and 16 genes.

- 5-amino-1-(5-phospho-D-ribosyl)imidazole-4-carboxylate + H+ => 5-amino-1-(5-phospho-D-ribosyl)imidazole + CO2 in the cytosol. 5aizc decarboxylase (EC 4.1.1.21), encoded by (ECP030229310_RS05375 and ECP030229310_RS05380) or ECP030229310_RS05375 or ECP030229310_RS05380.
- Adenosine + H2O + H+ => Inosine + Ammonium in the cytosol. Adenosine Deaminase (EC 3.5.4.4), encoded by ECP030229310_RS11680.
- Inosine + phosphate <=> Hypoxanthine + alpha-D-Ribose 1-phosphate in the cytosol. Purine-Nucleoside Phosphorylase (Inosine) (EC 2.4.2.1, 2.4.2.15), encoded by ECP030229310_RS26160 or ECP030229310_RS02070.
- Deoxyinosine + phosphate <=> 2-Deoxy-D-ribose 1-phosphate + Hypoxanthine in the cytosol. Purine-Nucleoside Phosphorylase (Deoxyinosine) (EC 2.4.2.1, 2.4.2.4), encoded by ECP030229310_RS26160 or ECP030229310_RS02070.
- 2-deoxyadenosine + phosphate <=> 2-Deoxy-D-ribose 1-phosphate + Adenine in the cytosol. Purine-Nucleoside Phosphorylase (Deoxyadenosine) (EC 2.4.2.1), encoded by ECP030229310_RS26160 or ECP030229310_RS02070.
- Deoxyguanosine + phosphate <=> 2-Deoxy-D-ribose 1-phosphate + Guanine in the cytosol. Purine-Nucleoside Phosphorylase (Deoxyguanosine) (EC 2.4.2.1, 2.4.2.4), encoded by ECP030229310_RS26160 or ECP030229310_RS02070.
- Guanine + H2O + H+ => Ammonium + Xanthine in the cytosol. Guanine Deaminase (EC 3.5.4.3), encoded by ECP030229310_RS18025.
- Diphosphate + Xanthosine 5-phosphate <=> 5-Phospho-alpha-D-ribose 1-diphosphate + Xanthine in the cytosol. Xanthine phosphoribosyltransferase, reversible (EC 2.4.2.22, 2.4.2.8), encoded by ECP030229310_RS03330 or ECP030229310_RS04035.
- H2O + NAD+ + Xanthine => H+ + NADH + Urate in the cytosol. Xanthine:NAD+ Oxidoreductase (EC 1.17.1.4), encoded by ECP030229310_RS17940 and ECP030229310_RS17945 and ECP030229310_RS17950.
- Guanosine + phosphate <=> Guanine + alpha-D-Ribose 1-phosphate in the cytosol. Purine-Nucleoside Phosphorylase (Guanosine) (EC 2.4.2.1, 2.4.2.15), encoded by ECP030229310_RS26160 or ECP030229310_RS02070.
- Adenosine + H2O => Adenine + D-ribose in the cytosol. adenosine hydrolase (EC 3.2.2.8), encoded by ECP030229310_RS14585 or ECP030229310_RS02835.
- Allantoin + H2O => allantoate + H+ in the cytosol. allantoinase (EC 3.5.2.5), encoded by ECP030229310_RS05265.
- H2O + IMP => Inosine + phosphate in the cytosol. 5-Nucleotidase (IMP) (EC 3.1.3.5, 3.1.3.99), encoded by ECP030229310_RS05140.
- NAD+ + (-)-Ureidoglycolate => H+ + NADH + Oxalureate in the cytosol. ureidoglycolate dehydrogenase (EC 1.1.1.154), encoded by ECP030229310_RS05290.
- NADP+ + (-)-Ureidoglycolate <=> H+ + NADPH + Oxalureate in the cytosol. (S)-urdglyc[c]:nad[c]P+ oxidoreductase (EC 1.1.1.154), encoded by ECP030229310_RS05290.

Genes: ECP030229310_RS05375, ECP030229310_RS05380, ECP030229310_RS11680, ECP030229310_RS14585, ECP030229310_RS02835, ECP030229310_RS05265, ECP030229310_RS18025, ECP030229310_RS05140, ECP030229310_RS26160, ECP030229310_RS02070, ECP030229310_RS05290, ECP030229310_RS03330, ECP030229310_RS04035, ECP030229310_RS17940, ECP030229310_RS17945, ECP030229310_RS17950